YT_bin_34_pep (JianfengLiu1/Biohydrogen_GEMs_iMeta): Glycolysis / Gluconeogenesis
Organism: an organism or community that the file does not name
16 reactions and 21 genes.
The model file names no subsystems; reactions are grouped by the subsystem or pathway that their identifiers have in BiGG, VMH, KEGG or MetaCyc, so a group may be only a fragment of its pathway.

1. Alcohol dehydrogenase (ethanol, NADP), EC 1.1.1.1, 1.1.1.184, 1.1.1.2, 1.1.1.21, 1.1.1.71
   Ethanol + NADP+ <=> Acetaldehyde + H+ + NADPH  (cytosol)
   Genes: YT_bin_34_GM000746
   KEGG R00746; MetaNetX MNXR95726

2. Enolase, EC 4.2.1.11
   D-Glycerate 2-phosphate <=> H2O + Phosphoenolpyruvate  (cytosol)
   Genes: YT_bin_34_GM000474 or YT_bin_34_GM001447
   Rhea 10164, 10165; KEGG R00658; MetaNetX MNXR97932

3. Fructose-bisphosphate aldolase, EC 4.1.2.13
   D-Fructose 1,6-bisphosphate <=> Dihydroxyacetone phosphate + Glyceraldehyde 3-phosphate  (cytosol)
   Genes: YT_bin_34_GM000626 or YT_bin_34_GM001767
   Rhea 14729, 14730; KEGG R01068; MetaNetX MNXR99459

4. Triose-phosphate isomerase, EC 5.3.1.1
   Dihydroxyacetone phosphate <=> Glyceraldehyde 3-phosphate  (cytosol)
   Genes: YT_bin_34_GM000110
   Rhea 18585, 18586; KEGG R01015; MetaNetX MNXR104918

5. Glyceraldehyde-3-phosphate dehydrogenase, EC 1.2.1.12, 1.2.1.59
   Glyceraldehyde 3-phosphate + NAD+ + Phosphate <=> 3-Phospho-D-glyceroyl phosphate + H+ + NADH  (cytosol)
   Genes: YT_bin_34_GM000750
   Rhea 10300, 10301; KEGG R01061; MetaNetX MNXR100040

6. Glyceraldehyde-3-phosphate dehydrogenase (NAD(P)+) (phosphorylating), EC 1.2.1.13, 1.2.1.59
   3-Phospho-D-glyceroyl phosphate + H+ + NADPH => Glyceraldehyde 3-phosphate + NADP+ + Phosphate  (cytosol)
   Genes: YT_bin_34_GM000750 or YT_bin_34_GM001344
   Rhea 10296, 10297; KEGG R01063; MetaNetX MNXR100041

7. Phosphoglycerate kinase, EC 2.7.2.3
   3-Phospho-D-glycerate + ATP <=> 3-Phospho-D-glyceroyl phosphate + ADP  (cytosol)
   Genes: YT_bin_34_GM001072
   Rhea 14801, 14802; KEGG R01512; MetaNetX MNXR102538

8. Fructose-bisphosphatase, EC 3.1.3.11
   D-Fructose 1,6-bisphosphate + H2O => D-Fructose 6-phosphate + Phosphate  (cytosol)
   Genes: YT_bin_34_GM001766
   Rhea 11064, 11065; MetaNetX MNXR99465

9. Glucose-6-phosphate isomerase, EC 5.3.1.9
   D-Glucose 6-phosphate <=> D-Fructose 6-phosphate  (cytosol)
   Genes: YT_bin_34_GM002162
   MetaNetX MNXR102535

10. Hexokinase (D-glucose:ATP), EC 2.7.1.1, 2.7.1.2
   ATP + D-Glucose => ADP + D-Glucose 6-phosphate + H+  (cytosol)
   Genes: YT_bin_34_GM000919
   Rhea 17825, 17826; KEGG R00299; MetaNetX MNXR100612

11. L-lactate dehydrogenase, EC 1.1.1.27
   L-Lactate + NAD+ <=> H+ + NADH + Pyruvate  (cytosol)
   Genes: YT_bin_34_GM000231 or YT_bin_34_GM000337
   Rhea 23444, 23445; KEGG R00703; MetaNetX MNXR101040

12. Pyruvate dehydrogenase, EC 1.2.1.51, 1.2.4.1, 1.8.1.4, 2.3.1.12
   CoA + NAD+ + Pyruvate => Acetyl-CoA + CO2 + NADH  (cytosol)
   Genes: YT_bin_34_GM002159
   Rhea 28042, 28043; KEGG R00209; MetaNetX MNXR102425

13. Phosphoenolpyruvate synthase, EC 2.7.9.2
   ATP + H2O + Pyruvate => AMP + 2 H+ + Phosphoenolpyruvate + Phosphate  (cytosol)
   Genes: YT_bin_34_GM001103 or YT_bin_34_GM001104
   Rhea 11364, 11365; KEGG R00199; MetaNetX MNXR103140

14. Phosphoglycerate mutase, EC 5.4.2.1, 5.4.2.11, 5.4.2.12
   D-Glycerate 2-phosphate <=> 3-Phospho-D-glycerate  (cytosol)
   Genes: YT_bin_34_GM000481 or YT_bin_34_GM000978 or YT_bin_34_GM001613
   Rhea 15901, 15902; KEGG R01518; MetaNetX MNXR102547

15. 1,4-alpha-glucan branching enzyme (glycogen -> bglycogen), EC 2.4.1.18
   Glycogen C6H10O5 => Branching glycogen  (cytosol)
   Genes: YT_bin_34_GM000960
   MetaNetX MNXR100155

16. Glycogen debranching enzyme (bglycogen -> glycogen), EC 2.4.1.18
   Branching glycogen => Glycogen C6H10O5  (cytosol)
   MetaNetX MNXR100155

Genes: YT_bin_34_GM000746, YT_bin_34_GM000474, YT_bin_34_GM001447, YT_bin_34_GM000626, YT_bin_34_GM001767, YT_bin_34_GM001766, YT_bin_34_GM000750, YT_bin_34_GM001344, YT_bin_34_GM000960, YT_bin_34_GM000919, YT_bin_34_GM000231, YT_bin_34_GM000337, YT_bin_34_GM002159, YT_bin_34_GM002162, YT_bin_34_GM001072, YT_bin_34_GM000481, YT_bin_34_GM000978, YT_bin_34_GM001613, YT_bin_34_GM001103, YT_bin_34_GM001104, YT_bin_34_GM000110